A KEGG organism pathway
Organism: Serratia sp. SCBI (Prokaryotes > Bacteria > Enterobacteria > Serratia)
Projected from a reference pathway through KEGG orthologs, so not all of it need apply to this organism.
Only part of this genome's gene assignments is listed here. (part 5 of 10)

[Reaction sequence 56]
4. 4-Amino-5-hydroxymethyl-2-methylpyrimidine diphosphate + 4-Methyl-5-(2-phosphooxyethyl)thiazole <=> Thiamin monophosphate. 4-Amino-5-hydroxymethyl-2-methylpyrimidine diphosphate + 4-Methyl-5-(2-phosphooxyethyl)thiazole <=> Diphosphate + Thiamin monophosphate (R03223, EC 2.5.1.3). Catalysed by thiamine-phosphate pyrophosphorylase: SERRSCBI_01305.

[Reaction sequence 57]
1. D-Glucose 1-phosphate <=> dTDP-glucose. dTTP + D-Glucose 1-phosphate <=> Diphosphate + dTDP-glucose (R02328, EC 2.7.7.24). Catalysed by glucose-1-phosphate thymidylyltransferase: SERRSCBI_00730, SERRSCBI_02445.
2. dTDP-glucose <=> dTDP-4-oxo-6-deoxy-D-glucose. dTDP-glucose <=> dTDP-4-oxo-6-deoxy-D-glucose + H2O (R06513, EC 4.2.1.46). Catalysed by dTDP-glucose 4,6-dehydratase: SERRSCBI_00725, SERRSCBI_02440.
3. dTDP-4-oxo-6-deoxy-D-glucose <=> dTDP-4-amino-4,6-dideoxy-D-galactose. dTDP-4-amino-4,6-dideoxy-D-galactose + 2-Oxoglutarate <=> dTDP-4-oxo-6-deoxy-D-glucose + L-Glutamate (R04438, EC 2.6.1.59). Catalysed by dTDP-4-amino-4,6-dideoxygalactose transaminase: SERRSCBI_00740, SERRSCBI_02455.
4. dTDP-4-amino-4,6-dideoxy-D-galactose <=> dTDP-4-acetamido-4,6-dideoxy-alpha-D-galactose. Acetyl-CoA + dTDP-4-amino-4,6-dideoxy-D-galactose <=> CoA + dTDP-4-acetamido-4,6-dideoxy-alpha-D-galactose (R10142, EC 2.3.1.210). Catalysed by dTDP-4-amino-4,6-dideoxy-D-galactose acyltransferase: SERRSCBI_00735.

[Reaction sequence 58]
1. 3-Phospho-D-glycerate <=> 3-Phosphonooxypyruvate. 3-Phospho-D-glycerate + NAD+ <=> 3-Phosphonooxypyruvate + NADH + H+ (R01513, EC 1.1.1.95). Catalysed by D-3-phosphoglycerate dehydrogenase / 2-oxoglutarate reductase: SERRSCBI_19620.
2. 3-Phosphonooxypyruvate <=> O-Phospho-L-serine. O-Phospho-L-serine + 2-Oxoglutarate <=> 3-Phosphonooxypyruvate + L-Glutamate (R04173, EC 2.6.1.52). Catalysed by phosphoserine aminotransferase: SERRSCBI_08125.
3. O-Phospho-L-serine <=> L-Serine. O-Phospho-L-serine + H2O <=> L-Serine + Orthophosphate (R00582, EC 3.1.3.3). Catalysed by phosphoserine phosphatase: serB (SERRSCBI_02965).

[Reaction sequence 59]
1. Chorismate <=> Prephenate (R01715, EC 5.4.99.5). Catalysed by chorismate mutase: SERRSCBI_02060, SERRSCBI_09815; chorismate mutase / prephenate dehydratase: pheA (SERRSCBI_03940); chorismate mutase / prephenate dehydrogenase: tyrA (SERRSCBI_03935).
2. Prephenate <=> Phenylpyruvate. Prephenate <=> Phenylpyruvate + H2O + CO2 (R01373, EC 4.2.1.51, 4.2.1.91). Catalysed by cyclohexadienyl dehydratase: SERRSCBI_21325; chorismate mutase / prephenate dehydratase: pheA.
3. Phenylpyruvate <=> L-Phenylalanine. L-Phenylalanine + 2-Oxoglutarate <=> Phenylpyruvate + L-Glutamate (R00694, EC 2.6.1.1, 2.6.1.57, 2.6.1.9). Catalysed by aspartate aminotransferase: SERRSCBI_08240; histidinol-phosphate aminotransferase: SERRSCBI_07590; aromatic-amino-acid transaminase: SERRSCBI_14915, SERRSCBI_21315.

[Reaction sequence 60]
1. Chorismate <=> Prephenate. Reaction R01715 (SERRSCBI_02060, SERRSCBI_09815, pheA, tyrA), as in step 1 of reaction sequence 59.
2. Prephenate <=> 3-(4-Hydroxyphenyl)pyruvate. Prephenate + NAD+ <=> 3-(4-Hydroxyphenyl)pyruvate + CO2 + NADH + H+ (R01728, EC 1.3.1.12). Catalysed by chorismate mutase / prephenate dehydrogenase: tyrA.
3. 3-(4-Hydroxyphenyl)pyruvate <=> L-Tyrosine. L-Tyrosine + 2-Oxoglutarate <=> 3-(4-Hydroxyphenyl)pyruvate + L-Glutamate (R00734, EC 2.6.1.1, 2.6.1.57, 2.6.1.9). Catalysed by aspartate aminotransferase: SERRSCBI_08240; histidinol-phosphate aminotransferase: SERRSCBI_07590; aromatic-amino-acid transaminase: SERRSCBI_14915, SERRSCBI_21315.

[Reaction sequence 61]
1. L-Glutamate <=> L-Glutamyl 5-phosphate. ATP + L-Glutamate <=> ADP + L-Glutamyl 5-phosphate (R00239, EC 2.7.2.11). Catalysed by glutamate 5-kinase: SERRSCBI_04265.
2. L-Glutamyl 5-phosphate <=> L-Glutamate 5-semialdehyde. L-Glutamate 5-semialdehyde + Orthophosphate + NADP+ <=> L-Glutamyl 5-phosphate + NADPH + H+ (R03313, EC 1.2.1.41). Catalysed by glutamate-5-semialdehyde dehydrogenase: proA (SERRSCBI_04270).
3. L-Glutamate 5-semialdehyde <=> (S)-1-Pyrroline-5-carboxylate. L-Glutamate 5-semialdehyde <=> (S)-1-Pyrroline-5-carboxylate + H2O (R03314). Non-enzymatic.
4. (S)-1-Pyrroline-5-carboxylate <=> L-Proline. L-Proline + NADP+ <=> (S)-1-Pyrroline-5-carboxylate + NADPH + H+ (R01251, EC 1.5.1.2). Catalysed by pyrroline-5-carboxylate reductase: SERRSCBI_20105.

[Reaction sequence 62]
1. Choline <=> Betaine aldehyde. Choline + Acceptor <=> Betaine aldehyde + Reduced acceptor (R01025, EC 1.1.99.1). Catalysed by choline dehydrogenase: SERRSCBI_07105.
2. Betaine aldehyde <=> Betaine. Betaine aldehyde + NAD+ + H2O <=> Betaine + NADH + 2 H+ (R02565, EC 1.2.1.8). Catalysed by betaine-aldehyde dehydrogenase: SERRSCBI_07100. Alternatively: Betaine aldehyde + NADP+ + H2O <=> Betaine + NADPH + 2 H+ (R02566, EC 1.2.1.8). Catalysed by betaine-aldehyde dehydrogenase: SERRSCBI_07100.

[Reaction sequence 63]
1. Nitrate <=> Nitrite. Nitrite + Acceptor + H2O <=> Nitrate + Reduced acceptor (R00798, EC 1.7.99.-). Catalysed by nitrate reductase / nitrite oxidoreductase, alpha subunit: SERRSCBI_13620; nitrate reductase / nitrite oxidoreductase, beta subunit: SERRSCBI_13615; nitrate reductase gamma subunit: SERRSCBI_13605. Alternatively: Nitrate + Hydroquinone <=> Nitrite + Quinone + H2O (R09497, EC 1.7.5.1). Catalysed by nitrate reductase / nitrite oxidoreductase, alpha subunit: SERRSCBI_13620; nitrate reductase / nitrite oxidoreductase, beta subunit: SERRSCBI_13615; nitrate reductase gamma subunit: SERRSCBI_13605.
2. Nitrite <=> Ammonia. Ammonia + 3 NAD+ + 2 H2O <=> Nitrite + 3 NADH + 3 H+ (R00787, EC 1.7.1.15). Catalysed by nitrite reductase (NADH) large subunit: SERRSCBI_22005; nitrite reductase (NADH) small subunit: nirD (SERRSCBI_22010).

[Reaction sequence 64]
1. Phosphatidate <=> CDP-diacylglycerol. CTP + Phosphatidate <=> Diphosphate + CDP-diacylglycerol (R01799, EC 2.7.7.41). Catalysed by phosphatidate cytidylyltransferase: cdsA (SERRSCBI_18895).
2. CDP-diacylglycerol <=> Phosphatidylserine. CDP-diacylglycerol + L-Serine <=> CMP + Phosphatidylserine (R01800, EC 2.7.8.8). Catalysed by CDP-diacylglycerol---serine O-phosphatidyltransferase: pssA (SERRSCBI_18735).
3. Phosphatidylserine <=> Phosphatidylethanolamine. Phosphatidylserine <=> Phosphatidylethanolamine + CO2 (R02055, EC 4.1.1.65). Catalysed by phosphatidylserine decarboxylase: psd (SERRSCBI_01650).

[Reaction sequence 65]
1. Carbamoyl phosphate + L-Ornithine <=> L-Citrulline. Carbamoyl phosphate + L-Ornithine <=> Orthophosphate + L-Citrulline (R01398, EC 2.1.3.3). Catalysed by ornithine carbamoyltransferase: SERRSCBI_02270.
2. L-Citrulline + L-Aspartate <=> N-(L-Arginino)succinate. ATP + L-Citrulline + L-Aspartate <=> AMP + Diphosphate + N-(L-Arginino)succinate (R01954, EC 6.3.4.5). Catalysed by argininosuccinate synthase: SERRSCBI_22820.
3. N-(L-Arginino)succinate <=> L-Arginine + Fumarate. N-(L-Arginino)succinate <=> Fumarate + L-Arginine (R01086, EC 4.3.2.1). Catalysed by argininosuccinate lyase: SERRSCBI_22815.

[Reaction sequence 66]
1. D-Fructose 6-phosphate <=> D-Mannose 6-phosphate. D-Mannose 6-phosphate <=> D-Fructose 6-phosphate (R00772, EC 5.3.1.8). Catalysed by mannose-6-phosphate isomerase: SERRSCBI_10770.
2. D-Mannose 6-phosphate <=> D-Mannose 1-phosphate (R01818, EC 5.4.2.8). Catalysed by phosphomannomutase: SERRSCBI_07455.
3. D-Mannose 1-phosphate <=> GDP-mannose. GTP + D-Mannose 1-phosphate <=> Diphosphate + GDP-mannose (R00885, EC 2.7.7.13). Catalysed by mannose-1-phosphate guanylyltransferase: SERRSCBI_07450.

[Reaction sequence 67]
1. L-Serine <=> O-Acetyl-L-serine. L-Serine + Acetyl-CoA <=> O-Acetyl-L-serine + CoA (R00586, EC 2.3.1.30). Catalysed by serine O-acetyltransferase: SERRSCBI_05340, SERRSCBI_09475, cysE (SERRSCBI_23000).
2. O-Acetyl-L-serine + Hydrogen sulfide <=> L-Cysteine. O-Acetyl-L-serine + Hydrogen sulfide <=> L-Cysteine + Acetate (R00897, EC 2.5.1.47). Catalysed by cysteine synthase: SERRSCBI_04855, SERRSCBI_17290.

[Reaction sequence 68]
1. L-Glutamate <=> gamma-L-Glutamyl-L-cysteine. ATP + L-Glutamate + L-Cysteine <=> ADP + Orthophosphate + gamma-L-Glutamyl-L-cysteine (R00894, EC 6.3.2.2). Catalysed by glutamate---cysteine ligase: SERRSCBI_03865; glutamate---cysteine ligase / carboxylate-amine ligase: SERRSCBI_14700.
2. gamma-L-Glutamyl-L-cysteine <=> Glutathione. ATP + gamma-L-Glutamyl-L-cysteine + Glycine <=> ADP + Orthophosphate + Glutathione (R00497, EC 6.3.2.3). Catalysed by glutathione synthase: SERRSCBI_20080.

[Reaction sequence 69]
1. Acetyl-CoA <=> Acetyl phosphate. Acetyl-CoA + Orthophosphate <=> CoA + Acetyl phosphate (R00230, EC 2.3.1.8). Catalysed by phosphate acetyltransferase: SERRSCBI_16610.
2. Acetyl phosphate <=> Acetate. ATP + Acetate <=> ADP + Acetyl phosphate (R00315, EC 2.7.2.1). Catalysed by acetate kinase: SERRSCBI_16605.

[Reaction sequence 70]
1. Starch <=> D-Glucose 1-phosphate. Starch + Orthophosphate <=> Amylose + D-Glucose 1-phosphate (R02111, EC 2.4.1.1). Catalysed by glycogen phosphorylase: SERRSCBI_22195, SERRSCBI_22270; 4-alpha-glucanotransferase: malQ (SERRSCBI_22190); glycogen debranching enzyme: SERRSCBI_22285.
2. D-Glucose 1-phosphate <=> D-Glucose 6-phosphate (R08639, EC 5.4.2.2). Catalysed by phosphoglucomutase: SERRSCBI_05695.

[Reaction sequence 71]
1. L-Proline <=> (S)-1-Pyrroline-5-carboxylate. L-Proline + Quinone <=> (S)-1-Pyrroline-5-carboxylate + Hydroquinone (R01253, EC 1.5.5.2). Catalysed by RHH-type transcriptional regulator, proline utilization regulon repressor / proline dehydrogenase / delta 1-pyrroline-5-carboxylate dehydrogenase: putA (SERRSCBI_13815).
2. (S)-1-Pyrroline-5-carboxylate <=> L-Glutamate 5-semialdehyde. L-Glutamate 5-semialdehyde <=> (S)-1-Pyrroline-5-carboxylate + H2O (R03314). Non-enzymatic.
3. L-Glutamate 5-semialdehyde <=> L-Glutamate. L-Glutamate 5-semialdehyde + NADP+ + H2O <=> L-Glutamate + NADPH + H+ (R13148, EC 1.2.1.88). Catalysed by RHH-type transcriptional regulator, proline utilization regulon repressor / proline dehydrogenase / delta 1-pyrroline-5-carboxylate dehydrogenase: putA.

[Reaction sequence 72]
1. UDP-N-acetyl-alpha-D-glucosamine <=> UDP-N-acetyl-D-mannosamine (R00420, EC 5.1.3.14). Catalysed by UDP-N-acetylglucosamine 2-epimerase (non-hydrolysing): SERRSCBI_00715.
2. UDP-N-acetyl-D-mannosamine <=> UDP-N-acetyl-D-mannosaminouronate. UDP-N-acetyl-D-mannosamine + 2 NAD+ + H2O <=> UDP-N-acetyl-D-mannosaminouronate + 2 NADH + 2 H+ (R03317, EC 1.1.1.336). Catalysed by UDP-N-acetyl-D-mannosaminuronic acid dehydrogenase: wecC (SERRSCBI_00720).

[Reaction sequence 73 (genes listed for only part of it)]
1. CO2 + D-Ribulose 1,5-bisphosphate <=> 3-Phospho-D-glycerate. Reaction R00024.
2. 3-Phospho-D-glycerate <=> 3-Phospho-D-glyceroyl phosphate. Reaction R01512 (pgk), as in step 7 of reaction sequence 11.
3. 3-Phospho-D-glyceroyl phosphate <=> D-Glyceraldehyde 3-phosphate. Reaction R01061 (gapA, SERRSCBI_15320), as in step 6 of reaction sequence 11.
4. D-Glyceraldehyde 3-phosphate <=> Glycerone phosphate. Reaction R01015 (tpiA), as in step 5 of reaction sequence 11.
5. D-Glyceraldehyde 3-phosphate + Glycerone phosphate <=> D-Fructose 1,6-bisphosphate. Reaction R01068 (SERRSCBI_19685, SERRSCBI_17860), as in step 4 of reaction sequence 11.
6. D-Fructose 1,6-bisphosphate <=> D-Fructose 6-phosphate. Reaction R00762 (glpX, SERRSCBI_01865), as in step 8 of reaction sequence 19.
7. D-Fructose 6-phosphate + D-Glyceraldehyde 3-phosphate <=> D-Erythrose 4-phosphate + D-Xylulose 5-phosphate. Reaction R01067 (SERRSCBI_16625, SERRSCBI_16630, SERRSCBI_17490, SERRSCBI_19755), as in step 8 of reaction sequence 6.
8. D-Erythrose 4-phosphate + Glycerone phosphate <=> Sedoheptulose 1,7-bisphosphate. Sedoheptulose 1,7-bisphosphate <=> Glycerone phosphate + D-Erythrose 4-phosphate (R01829, EC 4.1.2.13). Catalysed by fructose-bisphosphate aldolase, class II: SERRSCBI_19685; fructose-bisphosphate aldolase, class I: SERRSCBI_17860.
9. From the product of step 7: D-Erythrose 4-phosphate + D-Fructose 6-phosphate <=> Sedoheptulose 7-phosphate + D-Glyceraldehyde 3-phosphate. Reaction R08575 (SERRSCBI_03085, SERRSCBI_17485), as in step 7 of reaction sequence 6.
10. From the product of step 8: Sedoheptulose 1,7-bisphosphate <=> Sedoheptulose 7-phosphate. Reaction R01845.
11. Sedoheptulose 7-phosphate + D-Glyceraldehyde 3-phosphate <=> D-Ribose 5-phosphate + D-Xylulose 5-phosphate. Reaction R01641 (SERRSCBI_16625, SERRSCBI_16630, SERRSCBI_17490, SERRSCBI_19755), as in step 6 of reaction sequence 6.
12. D-Ribose 5-phosphate <=> D-Ribulose 5-phosphate. Reaction R01056 (SERRSCBI_19625, SERRSCBI_17480), as in step 5 of reaction sequence 6.
13. From the product of step 11: D-Xylulose 5-phosphate <=> D-Ribulose 5-phosphate. Reaction R01529 (SERRSCBI_22030), as in step 4 of reaction sequence 6.
14. D-Ribulose 5-phosphate <=> D-Ribulose 1,5-bisphosphate. ATP + D-Ribulose 5-phosphate <=> ADP + D-Ribulose 1,5-bisphosphate (R01523, EC 2.7.1.19). Catalysed by phosphoribulokinase: SERRSCBI_21920.

[Reaction sequence 74 (genes listed for only part of it)]
1. Acetyl-CoA <=> Pyruvate. Reaction R01196 (SERRSCBI_12230), as in the alternative to steps 1-3 of reaction sequence 53. Alternatively: Reaction R10866 (SERRSCBI_12230), as in the alternative to steps 1-3 of reaction sequence 53.
2. Pyruvate <=> Phosphoenolpyruvate. ATP + Pyruvate + H2O <=> AMP + Phosphoenolpyruvate + Orthophosphate (R00199, EC 2.7.9.2). Catalysed by pyruvate, water dikinase: SERRSCBI_10335.
3. Phosphoenolpyruvate <=> Oxaloacetate. Orthophosphate + Oxaloacetate <=> H2O + Phosphoenolpyruvate + CO2 (R00345, EC 4.1.1.31). Catalysed by phosphoenolpyruvate carboxylase: SERRSCBI_22840.
4. Oxaloacetate <=> (S)-Malate. Reaction R00342 (SERRSCBI_01890), as in step 10 of reaction sequence 4.
5. (S)-Malate <=> Fumarate. Reaction R01082 (SERRSCBI_20060, fumC), as in step 9 of reaction sequence 4.
6. Fumarate <=> Succinate. Reaction R02164 (sdhA, sdhB, sdhC, sdhD, SERRSCBI_01635, SERRSCBI_01630, SERRSCBI_01625, SERRSCBI_01620), as in step 8 of reaction sequence 4.
7. Succinate <=> Succinyl-CoA. Reaction R00405 (SERRSCBI_05835, sucC), as in step 7 of reaction sequence 4.
8. Succinyl-CoA <=> 2-Oxoglutarate. Reaction R01197.
9. 2-Oxoglutarate <=> Isocitrate. Reaction R00267 (SERRSCBI_09640), as in step 3 of reaction sequence 4.
10. Isocitrate <=> cis-Aconitate. Reaction R01900 (SERRSCBI_12500, SERRSCBI_20000), as in step 2 of reaction sequence 4.
11. cis-Aconitate <=> Citrate. Reaction R01325 (SERRSCBI_12500, SERRSCBI_20000), as in step 2 of reaction sequence 4.
12. Citrate <=> (3S)-Citryl-CoA. Reaction R01322.
13. (3S)-Citryl-CoA <=> Oxaloacetate + Acetyl-CoA. Reaction R00354.

[Reaction sequence 75 (genes listed for only part of it)]
1. L-Glutamate <=> L-Glutamyl-tRNA(Glu). tRNA(Glu) + L-Glutamate + ATP <=> L-Glutamyl-tRNA(Glu) + Diphosphate + AMP (R05578, EC 6.1.1.17). Catalysed by glutamyl-tRNA synthetase: gltX (SERRSCBI_17190).
2. L-Glutamyl-tRNA(Glu) <=> (S)-4-Amino-5-oxopentanoate. L-Glutamyl-tRNA(Glu) + NADPH + H+ <=> (S)-4-Amino-5-oxopentanoate + tRNA(Glu) + NADP+ (R04109, EC 1.2.1.70). Catalysed by glutamyl-tRNA reductase: hemA (SERRSCBI_09425).
3. (S)-4-Amino-5-oxopentanoate <=> 5-Aminolevulinate. Reaction R02272.
4. 5-Aminolevulinate <=> Porphobilinogen. 2 5-Aminolevulinate <=> Porphobilinogen + 2 H2O (R00036, EC 4.2.1.24). Catalysed by porphobilinogen synthase: SERRSCBI_01140.
5. Porphobilinogen <=> Hydroxymethylbilane. 4 Porphobilinogen + H2O <=> Hydroxymethylbilane + 4 Ammonia (R00084, EC 2.5.1.61). Catalysed by hydroxymethylbilane synthase: hemC (SERRSCBI_00785).
6. Hydroxymethylbilane <=> Uroporphyrinogen III. Hydroxymethylbilane <=> Uroporphyrinogen III + H2O (R03165, EC 4.2.1.75). Catalysed by uroporphyrinogen-III synthase: hemD (SERRSCBI_00780).
7. Uroporphyrinogen III <=> Coproporphyrinogen III. Uroporphyrinogen III <=> Coproporphyrinogen III + 4 CO2 (R03197, EC 4.1.1.37). Catalysed by uroporphyrinogen decarboxylase: hemE (SERRSCBI_01325).
8. Coproporphyrinogen III <=> Protoporphyrinogen IX. Coproporphyrinogen III + Oxygen <=> Protoporphyrinogen IX + 2 CO2 + 2 H2O (R03220, EC 1.3.3.3). Catalysed by coproporphyrinogen III oxidase: SERRSCBI_17375. Alternatively: Coproporphyrinogen III + 2 S-Adenosyl-L-methionine <=> Protoporphyrinogen IX + 2 CO2 + 2 L-Methionine + 2 5'-Deoxyadenosine (R06895, EC 1.3.98.3). Catalysed by oxygen-independent coproporphyrinogen III oxidase: SERRSCBI_11300, SERRSCBI_23290.
9. Protoporphyrinogen IX <=> Protoporphyrin. Protoporphyrinogen IX + 3 Quinone <=> Protoporphyrin + 3 Hydroquinone (R09489, EC 1.3.5.3). Catalysed by menaquinone-dependent protoporphyrinogen oxidase: hemG (SERRSCBI_01195).
10. Protoporphyrin <=> Heme. Protoporphyrin + Fe2+ <=> Heme + 2 H+ (R00310, EC 4.98.1.1). Catalysed by protoporphyrin/coproporphyrin ferrochelatase: hemH (SERRSCBI_05120).

[Reaction sequence 76]
1. Chorismate <=> Isochorismate (R01717, EC 5.4.4.2). Catalysed by isochorismate synthase: SERRSCBI_01435, SERRSCBI_15500.
2. Isochorismate <=> 2-Succinyl-5-enolpyruvyl-6-hydroxy-3-cyclohexene-1-carboxylate. Isochorismate + 2-Oxoglutarate <=> 2-Succinyl-5-enolpyruvyl-6-hydroxy-3-cyclohexene-1-carboxylate + CO2 (R08165, EC 2.2.1.9). Catalysed by 2-succinyl-5-enolpyruvyl-6-hydroxy-3-cyclohexene-1-carboxylate synthase: SERRSCBI_16465.
3. 2-Succinyl-5-enolpyruvyl-6-hydroxy-3-cyclohexene-1-carboxylate <=> (1R,6R)-6-Hydroxy-2-succinylcyclohexa-2,4-diene-1-carboxylate. 2-Succinyl-5-enolpyruvyl-6-hydroxy-3-cyclohexene-1-carboxylate <=> (1R,6R)-6-Hydroxy-2-succinylcyclohexa-2,4-diene-1-carboxylate + Pyruvate (R08166, EC 4.2.99.20). Catalysed by 2-succinyl-6-hydroxy-2,4-cyclohexadiene-1-carboxylate synthase: SERRSCBI_16460.
4. (1R,6R)-6-Hydroxy-2-succinylcyclohexa-2,4-diene-1-carboxylate <=> 2-Succinylbenzoate. 2-Succinylbenzoate + H2O <=> (1R,6R)-6-Hydroxy-2-succinylcyclohexa-2,4-diene-1-carboxylate (R04031, EC 4.2.1.113). Catalysed by o-succinylbenzoate synthase: SERRSCBI_16450.
5. 2-Succinylbenzoate <=> 2-Succinylbenzoyl-CoA. ATP + 2-Succinylbenzoate + CoA <=> AMP + Diphosphate + 2-Succinylbenzoyl-CoA (R04030, EC 6.2.1.26). Catalysed by o-succinylbenzoate---CoA ligase: SERRSCBI_16445.
6. 2-Succinylbenzoyl-CoA <=> 1,4-Dihydroxy-2-naphthoyl-CoA. 2-Succinylbenzoyl-CoA <=> 1,4-Dihydroxy-2-naphthoyl-CoA + H2O (R07263, EC 4.1.3.36). Catalysed by naphthoate synthase: SERRSCBI_16455.
7. 1,4-Dihydroxy-2-naphthoyl-CoA <=> 1,4-Dihydroxy-2-naphthoate. 1,4-Dihydroxy-2-naphthoyl-CoA + H2O <=> 1,4-Dihydroxy-2-naphthoate + CoA (R07262, EC 3.1.2.28). Catalysed by 1,4-dihydroxy-2-naphthoyl-CoA hydrolase: SERRSCBI_10350.
8. 1,4-Dihydroxy-2-naphthoate + all-trans-Polyprenyl diphosphate <=> Demethylmenaquinol. all-trans-Polyprenyl diphosphate + 1,4-Dihydroxy-2-naphthoate <=> Demethylmenaquinol + Diphosphate + CO2 (R10757, EC 2.5.1.74). Catalysed by 1,4-dihydroxy-2-naphthoate polyprenyltransferase: SERRSCBI_22895.
9. Demethylmenaquinol <=> Menaquinol. Demethylmenaquinol + S-Adenosyl-L-methionine <=> Menaquinol + S-Adenosyl-L-homocysteine (R09736, EC 2.1.1.163). Catalysed by demethylmenaquinone methyltransferase / 2-methoxy-6-polyprenyl-1,4-benzoquinol methylase: ubiE.

[Reaction sequence 77 (genes listed for only part of it)]
1. D-Glyceraldehyde 3-phosphate + Pyruvate <=> 1-Deoxy-D-xylulose 5-phosphate. Pyruvate + D-Glyceraldehyde 3-phosphate <=> 1-Deoxy-D-xylulose 5-phosphate + CO2 (R05636, EC 2.2.1.7). Catalysed by 1-deoxy-D-xylulose-5-phosphate synthase: SERRSCBI_04715.
2. 1-Deoxy-D-xylulose 5-phosphate <=> 2-C-Methyl-D-erythritol 4-phosphate. 2-C-Methyl-D-erythritol 4-phosphate + NADP+ <=> 1-Deoxy-D-xylulose 5-phosphate + NADPH + H+ (R05688, EC 1.1.1.267). Catalysed by 1-deoxy-D-xylulose-5-phosphate reductoisomerase: SERRSCBI_18905.
3. 2-C-Methyl-D-erythritol 4-phosphate <=> 4-(Cytidine 5'-diphospho)-2-C-methyl-D-erythritol. 2-C-Methyl-D-erythritol 4-phosphate + CTP <=> 4-(Cytidine 5'-diphospho)-2-C-methyl-D-erythritol + Diphosphate (R05633, EC 2.7.7.60). Catalysed by 2-C-methyl-D-erythritol 4-phosphate cytidylyltransferase: SERRSCBI_03730.
4. 4-(Cytidine 5'-diphospho)-2-C-methyl-D-erythritol <=> 2-Phospho-4-(cytidine 5'-diphospho)-2-C-methyl-D-erythritol. 4-(Cytidine 5'-diphospho)-2-C-methyl-D-erythritol + ATP <=> 2-Phospho-4-(cytidine 5'-diphospho)-2-C-methyl-D-erythritol + ADP (R05634, EC 2.7.1.148). Catalysed by 4-diphosphocytidyl-2-C-methyl-D-erythritol kinase: SERRSCBI_09415.
5. 2-Phospho-4-(cytidine 5'-diphospho)-2-C-methyl-D-erythritol <=> 2-C-Methyl-D-erythritol 2,4-cyclodiphosphate. 2-Phospho-4-(cytidine 5'-diphospho)-2-C-methyl-D-erythritol <=> 2-C-Methyl-D-erythritol 2,4-cyclodiphosphate + CMP (R05637, EC 4.6.1.12). Catalysed by 2-C-methyl-D-erythritol 2,4-cyclodiphosphate synthase: ispF (SERRSCBI_03735).
6. 2-C-Methyl-D-erythritol 2,4-cyclodiphosphate <=> 1-Hydroxy-2-methyl-2-butenyl 4-diphosphate. 2-C-Methyl-D-erythritol 2,4-cyclodiphosphate + 2 Reduced ferredoxin <=> 1-Hydroxy-2-methyl-2-butenyl 4-diphosphate + H2O + 2 Oxidized ferredoxin (R08689, EC 1.17.7.1). Catalysed by (E)-4-hydroxy-3-methylbut-2-enyl-diphosphate synthase: ispG (SERRSCBI_18095). Alternatively: 1-Hydroxy-2-methyl-2-butenyl 4-diphosphate + H2O + Oxidized flavodoxin <=> 2-C-Methyl-D-erythritol 2,4-cyclodiphosphate + Reduced flavodoxin (R10859, EC 1.17.7.3). Catalysed by (E)-4-hydroxy-3-methylbut-2-enyl-diphosphate synthase: ispG.
7. 1-Hydroxy-2-methyl-2-butenyl 4-diphosphate <=> Isopentenyl diphosphate. 1-Hydroxy-2-methyl-2-butenyl 4-diphosphate + 2 Reduced ferredoxin + 2 H+ <=> Isopentenyl diphosphate + 2 Oxidized ferredoxin + H2O (R05884, EC 1.17.7.4). Catalysed by 4-hydroxy-3-methylbut-2-en-1-yl diphosphate reductase: ispH (SERRSCBI_03155).
8. Isopentenyl diphosphate <=> Dimethylallyl diphosphate. Reaction R01123.

[Reaction sequence 78 (genes listed for only part of it)]
1. Malonyl-[acyl-carrier protein] <=> Malonyl-[acp] methyl ester. S-Adenosyl-L-methionine + Malonyl-[acyl-carrier protein] <=> S-Adenosyl-L-homocysteine + Malonyl-[acp] methyl ester (R09543, EC 2.1.1.197). Catalysed by malonyl-CoA O-methyltransferase: SERRSCBI_06050.
2. Malonyl-[acp] methyl ester <=> 3-Ketoglutaryl-[acp] methyl ester. Malonyl-[acp] methyl ester + Malonyl-[acyl-carrier protein] <=> 3-Ketoglutaryl-[acp] methyl ester + CO2 + Acyl-carrier protein (R10115, EC 2.3.1.179, 2.3.1.41). Catalysed by 3-oxoacyl-[acyl-carrier-protein] synthase I: SERRSCBI_16870; 3-oxoacyl-[acyl-carrier-protein] synthase II: SERRSCBI_08340, SERRSCBI_08975, SERRSCBI_19300.
3. 3-Ketoglutaryl-[acp] methyl ester <=> 3-Hydroxyglutaryl-[acp] methyl ester. 3-Ketoglutaryl-[acp] methyl ester + NADPH + H+ <=> 3-Hydroxyglutaryl-[acp] methyl ester + NADP+ (R10116, EC 1.1.1.100). Catalysed by 3-oxoacyl-[acyl-carrier protein] reductase: SERRSCBI_02735, fabG, SERRSCBI_14630, SERRSCBI_18630, SERRSCBI_21265.
4. 3-Hydroxyglutaryl-[acp] methyl ester <=> Enoylglutaryl-[acp] methyl ester. 3-Hydroxyglutaryl-[acp] methyl ester <=> Enoylglutaryl-[acp] methyl ester + H2O (R10117, EC 4.2.1.59). Catalysed by 3-hydroxyacyl-[acyl-carrier-protein] dehydratase: SERRSCBI_11210, SERRSCBI_18870.
5. Enoylglutaryl-[acp] methyl ester <=> Glutaryl-[acp] methyl ester. Reaction R10118.
6. Glutaryl-[acp] methyl ester <=> 3-Ketopimeloyl-[acp] methyl ester. Glutaryl-[acp] methyl ester + Malonyl-[acyl-carrier protein] <=> 3-Ketopimeloyl-[acp] methyl ester + CO2 + Acyl-carrier protein (R10119, EC 2.3.1.179, 2.3.1.41). Catalysed by 3-oxoacyl-[acyl-carrier-protein] synthase I: SERRSCBI_16870; 3-oxoacyl-[acyl-carrier-protein] synthase II: SERRSCBI_08340, SERRSCBI_08975, SERRSCBI_19300.
7. 3-Ketopimeloyl-[acp] methyl ester <=> 3-Hydroxypimeloyl-[acp] methyl ester. 3-Ketopimeloyl-[acp] methyl ester + NADPH + H+ <=> 3-Hydroxypimeloyl-[acp] methyl ester + NADP+ (R10120, EC 1.1.1.100). Catalysed by 3-oxoacyl-[acyl-carrier protein] reductase: SERRSCBI_02735, fabG, SERRSCBI_14630, SERRSCBI_18630, SERRSCBI_21265.
8. 3-Hydroxypimeloyl-[acp] methyl ester <=> Enoylpimeloyl-[acp] methyl ester. 3-Hydroxypimeloyl-[acp] methyl ester <=> Enoylpimeloyl-[acp] methyl ester + H2O (R10121, EC 4.2.1.59). Catalysed by 3-hydroxyacyl-[acyl-carrier-protein] dehydratase: SERRSCBI_11210, SERRSCBI_18870.
9. Enoylpimeloyl-[acp] methyl ester <=> Pimeloyl-[acyl-carrier protein] methyl ester. Reaction R10122.
10. Pimeloyl-[acyl-carrier protein] methyl ester <=> Pimeloyl-[acyl-carrier protein]. Pimeloyl-[acyl-carrier protein] methyl ester + H2O <=> Pimeloyl-[acyl-carrier protein] + Methanol (R09725, EC 3.1.1.85). Catalysed by pimeloyl-[acyl-carrier protein] methyl ester esterase: SERRSCBI_22175.

[Reaction sequence 79 (genes listed for only part of it)]
1. L-Glutamyl-tRNA(Glu) <=> (S)-4-Amino-5-oxopentanoate. Reaction R04109 (hemA), as in step 2 of reaction sequence 75.
2. (S)-4-Amino-5-oxopentanoate <=> 5-Aminolevulinate. Reaction R02272.
3. 5-Aminolevulinate <=> Porphobilinogen. Reaction R00036 (SERRSCBI_01140), as in step 4 of reaction sequence 75.
4. Porphobilinogen <=> Hydroxymethylbilane. Reaction R00084 (hemC), as in step 5 of reaction sequence 75.
5. Hydroxymethylbilane <=> Uroporphyrinogen III. Reaction R03165 (hemD), as in step 6 of reaction sequence 75.
6. Uroporphyrinogen III <=> Precorrin 2. 2 S-Adenosyl-L-methionine + Uroporphyrinogen III <=> 2 S-Adenosyl-L-homocysteine + Precorrin 2 (R03194, EC 2.1.1.107). Catalysed by uroporphyrin-III C-methyltransferase / precorrin-2 dehydrogenase / sirohydrochlorin ferrochelatase: SERRSCBI_03685, cysG (SERRSCBI_22015); uroporphyrin-III C-methyltransferase: SERRSCBI_00775.
7. Precorrin 2 <=> Sirohydrochlorin. Precorrin 2 + NAD+ <=> Sirohydrochlorin + NADH + H+ (R03947, EC 1.3.1.76). Catalysed by uroporphyrin-III C-methyltransferase / precorrin-2 dehydrogenase / sirohydrochlorin ferrochelatase: SERRSCBI_03685, cysG.
8. Sirohydrochlorin <=> Siroheme. Siroheme + 2 H+ <=> Fe2+ + Sirohydrochlorin (R02864, EC 4.99.1.4). Catalysed by uroporphyrin-III C-methyltransferase / precorrin-2 dehydrogenase / sirohydrochlorin ferrochelatase: SERRSCBI_03685, cysG.

[Reaction sequence 80 (genes listed for only part of it)]
1. L-Tryptophan <=> L-Formylkynurenine. L-Tryptophan + Oxygen <=> L-Formylkynurenine (R00678, EC 1.13.11.11). Catalysed by tryptophan 2,3-dioxygenase: SERRSCBI_05160, SERRSCBI_14610.
2. L-Formylkynurenine <=> L-Kynurenine. L-Formylkynurenine + H2O <=> Formate + L-Kynurenine (R01959, EC 3.5.1.9). Catalysed by arylformamidase: SERRSCBI_11170, SERRSCBI_14925.
3. L-Kynurenine <=> 3-Hydroxy-L-kynurenine. Reaction R01960.
4. 3-Hydroxy-L-kynurenine <=> 3-Hydroxyanthranilate. Reaction R02668.
5. 3-Hydroxyanthranilate <=> 2-Amino-3-carboxymuconate semialdehyde. Reaction R02665.
6. 2-Amino-3-carboxymuconate semialdehyde <=> Quinolinate. Quinolinate + H2O <=> 2-Amino-3-carboxymuconate semialdehyde (R04293). Non-enzymatic.
7. Quinolinate <=> Nicotinate D-ribonucleotide. Reaction R03348 (SERRSCBI_03525), as in step 3 of reaction sequence 23.
8. Nicotinate D-ribonucleotide <=> Deamino-NAD+. Reaction R03005 (nadD, SERRSCBI_02975), as in step 4 of reaction sequence 23.
9. Deamino-NAD+ <=> NAD+. Reaction R00257 (SERRSCBI_18265), as in step 5 of reaction sequence 23.

[Reaction sequence 81]
1. L-Histidine <=> Urocanate. L-Histidine <=> Urocanate + Ammonia (R01168, EC 4.3.1.3). Catalysed by histidine ammonia-lyase: SERRSCBI_03635.

This pathway is Metabolic pathways - Serratia sp. SCBI.
KEGG pathway sers01100
